beta-Lactam resistance - Myroides sp. JBRI-B21084
KEGG pathway mcla01501
Organism: Myroides sp. JBRI-B21084 (Prokaryotes > Bacteria > Bacteroidota > Myroides)
The steps and any description are KEGG's general ones. This genome's genes are matched to them by orthology.
Class: Human Diseases > Drug resistance: antimicrobial

Interactions and regulation (reference wiring, genes placed by orthology):
  Key: -> activation, -| inhibition, => induced expression, =| repressed expression, --- binding, -+- dissociation, ..> indirect effect, -/- lost interaction, ... state change.
  P3875_07625 [oxa] -| beta-Lactam antibiotics
  beta-Lactam antibiotics -| P3875_09940 [mrcA]; mrdA; P3875_02625 [ftsI]; the complex of P3875_01040 [acrB] group (P3875_01040 [acrB], P3875_04505 [acrB], P3875_06920 [acrB], P3875_10690 [acrB]) + P3875_01045 [acrA] group (P3875_01045 [acrA], P3875_04500 [acrA], P3875_06925 [acrA], P3875_10685 [acrA]) + P3875_01050 [tolC] group (P3875_01050 [tolC], P3875_06930 [tolC], P3875_08910 [tolC], P3875_04510 [oprM])
  bla -| beta-Lactam antibiotics

Genes:
  P3875_01045: efflux RND transporter periplasmic adaptor subunit [K03585]
  P3875_04500: efflux RND transporter periplasmic adaptor subunit [K03585]
  P3875_06925: efflux RND transporter periplasmic adaptor subunit [K03585]
  P3875_10685: efflux RND transporter periplasmic adaptor subunit [K03585]
  P3875_01040: efflux RND transporter permease subunit [K18138]
  P3875_04505: efflux RND transporter permease subunit [K18138]
  P3875_06920: efflux RND transporter permease subunit [K18138]
  P3875_10690: efflux RND transporter permease subunit [K18138]
  P3875_04510: TolC family protein [K18139]
  P3875_01050: TolC family protein [K12340]
  P3875_06930: TolC family protein [K12340]
  P3875_08910: TolC family protein [K12340]
  P3875_09940: PBP1A family penicillin-binding protein [K05366; EC 2.4.99.28, 3.4.16.4]
  mrdA (P3875_04960): penicillin-binding protein 2 [K05515; EC 3.4.16.4]
  P3875_02625: penicillin-binding protein [K03587; EC 3.4.16.4]
  bla (P3875_03575): subclass B1 metallo-beta-lactamase [K17837; EC 3.5.2.6]
  P3875_07625: hypothetical protein [K17838; EC 3.5.2.6]
  [EC:3.5.2.6]
